One subsystem of AGORA 1.03 Helicobacter pylori 26695, a genome-scale metabolic model of Helicobacter pylori 26695: 11 reactions and 8 genes.

1. 6-Amino-2-oxohexanoate cyclation
   6-amino-2-oxohexanoic acid ⇌ 1-piperideine-2-carboxylate + H2O  (cytosol)

2. 5-Aminopentanamide amidohydrolase, EC 3.5.1.30
   5-Aminopentanamide + H2O → 5-Aminopentanoate + Ammonium  (cytosol)
   Genes: 85962.8.peg.320

3. dihydrodipicolinate synthase
   L-Aspartate 4-semialdehyde + pyruvate → 2,3-Dihydrodipicolinate + 2 H2O + H+  (cytosol)
   Genes: 85962.8.peg.1061

4. dihydrodipicolinate reductase (NADPH), EC 1.3.1.26
   2,3-Dihydrodipicolinate + H+ + NADPH → NADP+ + 2,3,4,5-Tetrahydrodipicolinate  (cytosol)
   Genes: 85962.8.peg.536

5. tetrahydrodipicolinate succinylase, EC 2.3.1.117
   H2O + Succinyl-CoA + 2,3,4,5-Tetrahydrodipicolinate → CoA + N-Succinyl-2-L-amino-6-oxoheptanedioate  (cytosol)
   Genes: 85962.8.peg.656

6. succinyldiaminopimelate transaminase, EC 2.6.1.17
   2-Oxoglutarate + N-Succinyl-LL-2,6-diaminoheptanedioate ⇌ L-glutamate(1-) + N-Succinyl-2-L-amino-6-oxoheptanedioate  (cytosol)

7. L-2-Amino-6-oxopimelate conversion to 2,3,4,5-Tetrahydrodipicolinate (spontaneous)
   L-2-Amino-6-oxopimelate → H2O + H+ + 2,3,4,5-Tetrahydrodipicolinate  (cytosol)

8. succinyl-diaminopimelate desuccinylase, EC 3.5.1.18
   H2O + N-Succinyl-LL-2,6-diaminoheptanedioate → LL-2,6-Diaminoheptanedioate + Succinate  (cytosol)
   Genes: 85962.8.peg.223

9. diaminopimelate epimerase, EC 5.1.1.7
   LL-2,6-Diaminoheptanedioate ⇌ meso-2,6-Diaminoheptanedioate  (cytosol)
   Genes: 85962.8.peg.591

10. diaminopimelate decarboxylase, EC 4.1.1.20
   meso-2,6-Diaminoheptanedioate + H+ → CO2 + L-lysinium(1+)  (cytosol)
   Genes: 85962.8.peg.301

11. lysine decarboxylase, EC 4.1.1.18
   H+ + L-lysinium(1+) → 1,5-Diaminopentane + CO2  (cytosol)
   Genes: 85962.8.peg.437

Subsystem: Lysine metabolism